Purine metabolism in an organism or community that the file does not name
Subsystem of 699034.5.definedminimal (emmamglass/reconstructor), a genome-scale metabolic model of an organism or community that the file does not name. It holds 81 reactions and 115 genes.
The model file names no subsystems; reactions are grouped by the subsystem or pathway that their identifiers have in BiGG, VMH, KEGG or MetaCyc, so a group may be only a fragment of its pathway.
The model names genes by KEGG entries, such as lbo:LBWT_16550. These are probably homologs, not this organism's own genes.

1. Adenylate Cyclase, Nucleus (rxn35429_c), EC 4.6.1.1
   ATP -> PPi + cAMP + H+  (cytosol)
   Genes: lbo:LBWT_16550 or arp:NIES39_A07050 or bof:FQV39_14950 or sulr:B649_05835 or rga:RGR602_CH00817 or rhl:LPU83_pLPU83d0820 or len:LEP3755_10520 or ssan:NX02_18145 or ter:Tery_3412 or lfs:HFV01_24045 or oxy:HCG48_15465 or lep:Lepto7376_1083 or mic:Mic7113_5472 or dsf:UWK_00157 or oni:Osc7112_5909 or arp:NIES39_E02730 or aba:Acid345_2395 or spkc:KC8_06955 or cap:CLDAP_05270 or star:G3545_23690 or moc:BB934_28650

2. Adenosine 3',5'-Phosphate 5'-Nucleotidohydrolase, Nucleus (rxn35432_c), EC 3.1.4.17, 3.1.4.53
   H2O + cAMP -> AMP + H+  (cytosol)
   Genes: fsy:FsymDg_3445 or nir:NSED_07505 or ccoh:SAMEA4530647_0482 or niw:Nisw_07075

3. Guanylate Cyclase, Nucleus (rxn35443_c), EC 4.6.1.1, 4.6.1.2
   GTP -> cGMP + PPi + H+  (cytosol)
   Genes: lbo:LBWT_16550 or arp:NIES39_A07050 or bof:FQV39_14950 or sulr:B649_05835 or rga:RGR602_CH00817 or rhl:LPU83_pLPU83d0820 or len:LEP3755_10520 or ssan:NX02_18145 or ter:Tery_3412 or lfs:HFV01_24045 or oxy:HCG48_15465 or lep:Lepto7376_1083 or mic:Mic7113_5472 or dsf:UWK_00157 or oni:Osc7112_5909 or arp:NIES39_E02730 or aba:Acid345_2395 or spkc:KC8_06955 or cap:CLDAP_05270 or star:G3545_23690 or moc:BB934_28650

4. 2'-Deoxyguanosine 5'-diphosphate:oxidized-thioredoxin (rxn30429_c), EC 1.17.4.1
   GDP + trdrd <-> dGDP + H2O + trdox  (cytosol)
   Genes: cdc:CD196_1123 or cdc:CD196_2783 or cdc:CD196_2782

5. Dgmp Phosphotransferase (rxn32939_c), EC 2.7.4.12, 2.7.4.8
   ATP + H+ + dGMP <-> ADP + dGDP  (cytosol)
   Genes: cdf:CD630_25880

6. dATP:pyruvate O2-phosphotransferase (rxn35430_c), EC 2.7.1.40
   Phosphoenolpyruvate + H+ + dGDP <-> Pyruvate + dGTP  (cytosol)
   Genes: cdc:CD196_3170

7. GTP:pyruvate 2-O-phosphotransferase (rxn35442_c), EC 2.7.1.40
   GDP + Phosphoenolpyruvate + H+ <-> Pyruvate + GTP  (cytosol)
   Genes: cdc:CD196_3170

8. dATP:pyruvate 2-O-phosphotransferase (rxn35439_c), EC 2.7.1.40
   Phosphoenolpyruvate + H+ + dADP <-> Pyruvate + dATP  (cytosol)
   Genes: cdc:CD196_3170

9. 2'-Deoxyadenosine 5'-Triphosphate:Oxydized-Thioredoxin 2'-Oxidoreductase (rxn05232_c), EC 1.17.4.2
   ATP + trdrd <-> H2O + dATP + trdox  (cytosol)
   Genes: hsd:SD1D_2239

10. 2'-Deoxyadenosine 5'-diphosphate:oxidized-thioredoxin (rxn30428_c), EC 1.17.4.1
   ADP + trdrd <-> dADP + H2O + trdox  (cytosol)
   Genes: cdc:CD196_1123 or cdc:CD196_2783 or cdc:CD196_2782

11. Atp:Damp Phosphotransferase (rxn32473_c), EC 2.7.4.11, 2.7.4.3
   ATP + H+ + dAMP <-> ADP + dADP  (cytosol)
   Genes: cdc:CD196_0100

12. 2'-Deoxyguanosine 5'-Triphosphate:Oxydized-Thioredoxin 2'-Oxidoreductase (rxn05234_c), EC 1.17.4.2
   GTP + trdrd <-> H2O + dGTP + trdox  (cytosol)
   Genes: hsd:SD1D_2239

13. 2'-Deoxyguanosine 5'-triphosphate diphosphohydrolase (rxn32974_c), EC 3.6.1.-, 3.6.1.19
   H2O + dGTP -> PPi + 2 H+ + dGMP  (cytosol)
   Genes: ntr:B0W44_04475 or cst:CLOST_0588 or fat:DVK85_12320

14. 2'-Deoxyguanosine 5'-monophosphate phosphohydrolase (rxn32378_c), EC 3.1.3.5
   dGMP + H2O -> Deoxyguanosine + Phosphate  (cytosol)
   Genes: cck:Ccar_23420 or tco:Theco_1499 or caqu:CAQU_08040 or cdc:CD196_2377 or csh:Closa_3590

15. Phosphoribosylaminoimidazole-Succinocarboxamide Synthetase (rxn37546_c), EC 6.3.2.6
   L-Aspartate + 5'-Phosphoribosyl-4-carboxy-5-aminoimidazole + ATP -> SAICAR + ADP + Phosphate + 2 H+  (cytosol)
   Genes: cdf:CD630_02190 or cdf:CD630_04890

16. 6-N-(1,2-Dicarboxyethyl)Amp Amp-Lyase (rxn35698_c), EC 4.3.2.2
   SAICAR <-> Fumarate + AICAR  (cytosol)
   Genes: cdc:CD196_1197

17. 6-N-(1,2-dicarboxyethyl)AMP AMP-lyase (rxn27708_c), EC 4.3.2.2
   Adenylosuccinate <-> AMP + Fumarate  (cytosol)
   Genes: cdc:CD196_1197

18. 10-Formyltetrahydrofolate:5'-phosphoribosyl-5-amino-4- (rxn27692_c), EC 2.1.2.3
   10-Formyltetrahydrofolate + AICAR <-> FAICAR + Tetrahydrofolate  (cytosol)
   Genes: cdc:CD196_0233 or cdc:CD196_0790 or lld:P620_08300

19. Phosphoribosylglycinamide Formyltransferase (rxn32750_c), EC 2.1.2.2
   10-Formyltetrahydrofolate + GAR <-> H+ + Tetrahydrofolate + N-Formyl-GAR  (cytosol)
   Genes: cdf:CD630_02220

20. Phosphoribosylformylglycinamidine Synthase (rxn32174_c), EC 6.3.5.3
   N-Formyl-GAR + H2O + ATP + L-Glutamine -> 5'-Phosphoribosylformylglycinamidine + ADP + Phosphate + L-Glutamate + H+  (cytosol)
   Genes: hco:LOKO_01542 or cdc:CD196_0235

21. Phosphoribosylformylglycinamidine Cyclo-Ligase (rxn32851_c), EC 6.3.3.1
   ATP + 5'-Phosphoribosylformylglycinamidine <-> AIR + ADP + Phosphate + H+  (cytosol)
   Genes: clt:CM240_2724 or cdc:CD196_0231 or erm:EYR00_11420 or bpro:PMF13cell1_05378

22. IMP 1,2-hydrolase (decyclizing) (rxn30710_c), EC 2.1.2.3, 3.5.4.10
   FAICAR -> H2O + IMP  (cytosol)
   Genes: cdc:CD196_0233 or cdc:CD196_0790 or lld:P620_08300

23. 5'-AMP nucleotidase (rxn30907_c), EC 3.1.3.5, 3.1.3.99
   IMP + H2O <-> Inosine + Phosphate  (cytosol)
   Genes: cck:Ccar_23420 or tco:Theco_1499 or caqu:CAQU_08040 or cdc:CD196_2377 or csh:Closa_3590

24. Adenosine Deaminase (rxn31942_c), EC 3.5.4.4
   H2O + H+ + Adenosine <-> NH3 + Inosine  (cytosol)
   Genes: cdc:CD196_1666

25. Inosinase (rxn37600_c), EC 3.2.2.1, 3.2.2.2
   H2O + Inosine <-> HYXN + beta-D-Ribofuranose  (cytosol)
   Genes: cdc:CD196_1605

26. Adenine aminohydrolase (rxn00926_c), EC 3.5.4.2
   H2O + H+ + Adenine <-> HYXN + NH3  (cytosol)
   Genes: cdc:CD196_1740

27. Inosine:Phosphate Alpha-D-Ribosyltransferase (rxn01358_c), EC 2.4.2.1, 2.4.2.15
   HYXN + Ribose 1-phosphate -> Phosphate + Inosine  (cytosol)
   Genes: cdf:CD630_16600 or ols:Olsu_1422 or cdc:CD196_1084

28. Hypoxanthine:Nad+ Oxidoreductase (rxn32917_c), EC 1.17.1.4
   H2O + NAD + HYXN <-> NADH + H+ + XAN  (cytosol)
   Genes: rob:CK5_30690 or bsu:BSU32510 or mta:Moth_1999 or ssm:Spirs_2729 or fpla:A4U99_00270

29. Xmp:Pyrophosphate Phosphoribosyltransferase (rxn33365_c), EC 2.4.2.22, 2.4.2.8
   XAN + PRPP -> PPi + H+ + XMP  (cytosol)
   Genes: cdf:CD630_23300 or cdc:CD196_3045 or esg:EsVE80_15250 or cdf:CD630_26910

30. Xanthosine 5'-Phosphate Phosphohydrolase (rxn33762_c), EC 3.1.3.5
   XMP + H2O -> Xanthosine + Phosphate  (cytosol)
   Genes: cck:Ccar_23420 or tco:Theco_1499 or caqu:CAQU_08040 or cdc:CD196_2377 or csh:Closa_3590

31. RXN0-363 (rxn32246_c), EC 3.2.2.1, 3.2.2.8
   H2O + Xanthosine <-> D-Ribose + XAN  (cytosol)
   Genes: cdc:CD196_1605

32. Xanthosine:Orthophosphate Ribosyltransferase (rxn33382_c), EC 2.4.2.-, 2.4.2.1
   XAN + Ribose 1-phosphate -> Phosphate + Xanthosine  (cytosol)
   Genes: cdf:CD630_16600 or ols:Olsu_1422 or cdc:CD196_1084

33. Xanthine Dehydrogenase (rxn31779_c), EC 1.1.1.204, 1.17.1.4
   H2O + NAD + XAN <-> Urate + NADH + H+  (cytosol)
   Genes: rob:CK5_30690 or bsu:BSU32510 or mta:Moth_1999 or ssm:Spirs_2729 or fpla:A4U99_00270

34. Urate,Nadh:Oxygen Oxidoreductase (5-Hydroxyisourate Forming) (rxn16356_c), EC 1.14.13.113
   NADH + O2 + H+ + Urate -> 5-Hydroxyisourate + H2O + NAD  (cytosol)
   Genes: kgy:EHF36_08190

35. IMP dehydrogenase (rxn27944_c), EC 1.1.1.205
   H2O + NAD + IMP <-> NADH + H+ + XMP  (cytosol)
   Genes: mka:MK1600 or mfs:MFS40622_0148 or nir:NSED_00660 or cdf:CD630_23350 or mru:mru_1208

36. Gmp Synthetase (rxn27919_c), EC 6.3.4.1, 6.3.5.2
   ATP + NH3 + XMP -> PPi + AMP + 3 H+ + GMP  (cytosol)
   Genes: cdc:CD196_0211

37. 5'-AMP nucleotidase (rxn30908_c), EC 3.1.3.5
   GMP + H2O <-> Phosphate + Guanosine  (cytosol)
   Genes: cck:Ccar_23420 or tco:Theco_1499 or caqu:CAQU_08040 or cdc:CD196_2377 or csh:Closa_3590

38. Guanosine ribohydrolase (rxn15229_c), EC 3.2.2.1
   H2O + Guanosine <-> Guanine + beta-D-Ribofuranose  (cytosol)
   Genes: cdc:CD196_1605

39. Diphosphate 5-Phospho-Alpha-D-Ribosyltransferase (rxn32386_c), EC 2.4.2.22, 2.4.2.7, 2.4.2.8
   Guanine + PRPP -> PPi + H+ + GMP  (cytosol)
   Genes: syf:Synpcc7942_2454 or cdf:CD630_23300 or cdf:CD630_27450 or cdc:CD196_3045 or esg:EsVE80_15250 or cdf:CD630_26910

40. Guanylate Kinase (rxn32176_c), EC 2.7.4.8
   ATP + H+ + GMP <-> ADP + GDP  (cytosol)
   Genes: cdf:CD630_25880

41. Purine Nucleoside Phosphorylase (rxn30189_c), EC 2.4.2.1, 2.4.2.15
   Guanine + Ribose 1-phosphate -> Phosphate + Guanosine  (cytosol)
   Genes: cdf:CD630_16600 or ols:Olsu_1422 or cdc:CD196_1084

42. Guanine Deaminase (rxn33256_c), EC 3.5.4.3
   H2O + H+ + Guanine -> NH3 + XAN  (cytosol)
   Genes: cdc:CD196_1585

43. Deoxyguanosine:orthophosphate ribosyltransferase (rxn01446_c), EC 2.4.2.1, 2.4.2.4
   Guanine + deoxyribose-1-phosphate -> Phosphate + Deoxyguanosine  (cytosol)
   Genes: ols:Olsu_1422 or cdc:CD196_1084

44. N-Ribosyladenine Ribohydrolase (rxn37586_c), EC 3.2.2.1, 3.2.2.7
   H2O + Adenosine <-> Adenine + beta-D-Ribofuranose  (cytosol)
   Genes: cdc:CD196_1605

45. ADENPRIBOSYLTRAN-RXN (rxn38024_c), EC 2.4.2.7, 2.4.2.8
   PRPP + Adenine -> PPi + AMP + H+  (cytosol)
   Genes: syf:Synpcc7942_2454 or cdf:CD630_27450 or cdc:CD196_3045 or cdf:CD630_26910

46. Purine Nucleoside Phosphorylase (rxn30188_c), EC 2.4.2.1
   Phosphate + Adenosine <-> Adenine + Ribose 1-phosphate  (cytosol)
   Genes: cdf:CD630_16600 or ols:Olsu_1422 or cdc:CD196_1084

47. Deoxyadenosine:orthophosphate ribosyltransferase (rxn01859_c), EC 2.4.2.1
   Adenine + deoxyribose-1-phosphate -> Phosphate + Deoxyadenosine  (cytosol)
   Genes: ols:Olsu_1422 or cdc:CD196_1084

48. Deoxyadenosine Aminohydrolase (rxn32204_c), EC 3.5.4.4
   H2O + H+ + Deoxyadenosine <-> Deoxyinosine + NH3  (cytosol)
   Genes: cdc:CD196_1666

49. GMP synthase (rxn38134_c), EC 6.3.5.2
   H2O + ATP + L-Glutamine + XMP -> PPi + AMP + L-Glutamate + 3 H+ + GMP  (cytosol)
   Genes: cdc:CD196_0211

50. Hypoxanthine Phosphoribosyltransferase (rxn32969_c), EC 2.4.2.8
   PRPP + HYXN -> PPi + H+ + IMP  (cytosol)
   Genes: cdc:CD196_3045 or cdf:CD630_26910

51. ADENYLOSUCCINATE-SYNTHASE-RXN (rxn27686_c), EC 6.3.4.4
   GTP + L-Aspartate + IMP -> Phosphate + GDP + 2 H+ + Adenylosuccinate  (cytosol)
   Genes: cdc:CD196_3468

52. Deoxyinosine:orthophosphate ribosyltransferase (rxn01985_c), EC 2.4.2.1, 2.4.2.4
   HYXN + deoxyribose-1-phosphate -> Phosphate + Deoxyinosine  (cytosol)
   Genes: ols:Olsu_1422 or cdc:CD196_1084

53. 2',3'-Cyclic GMP 3'-nucleotidohydrolase (rxn19339_c), EC 3.1.4.16
   2',3'-Cyclic GMP + H2O <-> Gp + H+  (cytosol)
   Genes: cck:Ccar_23420 or psor:RSJ16_04590 or psor:RSJ16_04585

54. 3'-nucleotidase (GMP) (rxn17765_c), EC 3.1.3.6
   H2O + Gp -> Guanosine + Phosphate  (cytosol)
   Genes: cck:Ccar_23420 or psor:RSJ16_04590 or psor:RSJ16_04585

55. 2',3'-Cyclic AMP 3'-nucleotidohydrolase (rxn19338_c), EC 3.1.4.16
   2',3'-Cyclic AMP + H2O <-> 3'-AMP + H+  (cytosol)
   Genes: cck:Ccar_23420 or psor:RSJ16_04590 or psor:RSJ16_04585

56. 3'-Adenosine monophosphate phosphohydrolase (rxn17763_c), EC 3.1.3.6
   H2O + 3'-AMP -> Phosphate + Adenosine  (cytosol)
   Genes: cck:Ccar_23420 or psor:RSJ16_04590 or psor:RSJ16_04585

57. 5'-Nucleotidase (rxn31973_c), EC 3.1.3.5
   H2O + AMP -> Adenosine + Phosphate  (cytosol)
   Genes: cck:Ccar_23420 or tco:Theco_1499 or caqu:CAQU_08040 or cdc:CD196_2377 or csh:Closa_3590

58. 2'-Deoxyadenosine 5'-monophosphate phosphohydrolase (rxn33474_c), EC 3.1.3.5
   dAMP + H2O -> Deoxyadenosine + Phosphate  (cytosol)
   Genes: cck:Ccar_23420 or tco:Theco_1499 or caqu:CAQU_08040 or cdc:CD196_2377 or csh:Closa_3590

59. 1-(5'-Phosphoribosyl)-5-Amino-4-Imidazolecarboxamide:Pyrophosphate Phosphoribosyltransferase (rxn03039_c), EC 2.4.2.7
   5-Amino-4-imidazolecarboxyamide + PRPP -> AICAR + PPi + H+  (cytosol)
   Genes: syf:Synpcc7942_2454 or cdf:CD630_27450

60. Sulfate Adenylyltransferase (rxn33490_c), EC 2.7.7.4
   APS + PPi -> Sulfate + ATP  (cytosol)
   Genes: age:AA314_06455 or azz:DEW08_13305 or ebi:EbC_35320 or cace:CACET_c13400 or siw:GH266_22410 or dvn:HQ394_03370

61. Adenylylsulfate Kinase (rxn27688_c), EC 2.7.1.25
   ATP + APS <-> 3-phosphoadenylylsulfate + ADP + H+  (cytosol)
   Genes: age:AA314_06455 or azz:DEW08_13305 or cace:CACET_c13400 or siw:GH266_22410 or dvn:HQ394_03370

62. Gtp Diphosphokinase (rxn33193_c), EC 2.7.6.5
   ATP + GTP <-> Guanosine 5'-triphosphate,3'-diphosphate + AMP + 2 H+  (cytosol)
   Genes: cdf:CD630_27440 or aqt:FN924_06445 or cdf:CD630_03450

63. Guanosine-5'-Triphosphate,3'-Diphosphate Pyrophosphatase (rxn33412_c), EC 3.6.1.11, 3.6.1.40
   H2O + Guanosine 5'-triphosphate,3'-diphosphate -> Phosphate + H+ + Guanosine 3',5'-bis(diphosphate)  (cytosol)
   Genes: cdf:CD630_34910 or tid:Thein_0147

64. Guanosine-3',5'-bis(diphosphate) 3'-pyrophosphohydrolase (rxn33062_c), EC 3.1.7.2
   Guanosine 3',5'-bis(diphosphate) + H2O -> PPi + GDP  (cytosol)
   Genes: cdf:CD630_27440

65. Adp-Ribose Pyrophosphatase (rxn28560_c), EC 3.6.1.-, 3.6.1.13, 3.6.1.21
   ADPribose + H2O -> AMP + 2 H+ + ribose-5-phosphate  (cytosol)
   Genes: phy:AJ81_03485 or mla:Mlab_0185 or erwi:GN242_01520 or cdf:CD630_17650 or cdf:CD630_12200

66. 3.6.4.9-RXN (rxn38233_c), EC 3.6.1.15, 3.6.1.3, 3.6.1.5
   H2O + ATP -> ADP + Phosphate + H+  (cytosol)
   Genes: cia:BEN51_12455 or arf:AR1Y2_1817 or lacs:H4075_07010 or cgeo:CGEO_1629 or cdc:CD196_1979 or saf:SULAZ_1426 or aaxa:NCTC10138_00241 or dvl:Dvul_0060 or csb:CLSA_c42790

67. 2'-Deoxyinosine-5'-triphosphate pyrophosphohydrolase (rxn02518_c), EC 3.6.1.-, 3.6.1.19
   dITP + H2O -> dIMP + PPi + 2 H+  (cytosol)
   Genes: ntr:B0W44_04475 or cst:CLOST_0588 or fat:DVK85_12320

68. GTP diphosphohydrolase (diphosphate-forming) (rxn33568_c), EC 3.6.1.19, 3.6.1.8
   H2O + GTP -> PPi + 2 H+ + GMP  (cytosol)
   Genes: ntr:B0W44_04475 or cst:CLOST_0588 or fat:DVK85_12320

69. Inosine 5'-triphosphate pyrophosphohydrolase (rxn32148_c), EC 3.6.1.-, 3.6.1.19, 3.6.1.8
   H2O + ITP -> PPi + 2 H+ + IMP  (cytosol)
   Genes: ntr:B0W44_04475 or cst:CLOST_0588 or fat:DVK85_12320

70. 5-carboxyamino-1-(5-phospho-D-ribosyl)imidazole carboxymutase (rxn05115_c), EC 5.4.99.18
   5'-Phosphoribosyl-4-carboxy-5-aminoimidazole -> 5-phosphoribosyl-5-carboxyaminoimidazole + H+  (cytosol)
   Genes: cdf:CD630_02180 or apr:Apre_1105

71. Bis(5'-Adenosyl)-Triphosphatase (rxn35437_c), EC 3.6.1.29
   ApppA + H2O -> ADP + AMP + H+  (cytosol)
   Genes: kdi:Krodi_0287

72. Glutamine Ribosylpyrophosphate 5-Phosphate Amidotransferase (rxn28100_c), EC 2.4.2.14
   H2O + L-Glutamine + PRPP -> PPi + L-Glutamate + H+ + 5-Phosphoribosylamine  (cytosol)
   Genes: cdf:CD630_02200

73. Phosphoribosylglycinamide Synthetase (rxn27916_c), EC 6.3.4.13
   5-Phosphoribosylamine + ATP + Glycine -> GAR + ADP + Phosphate + H+  (cytosol)
   Genes: cdc:CD196_0234

74. Allantoate deiminase (rxn33359_c), EC 3.5.3.9
   Allantoate + H2O + 2 H+ <-> Ureidoglycine + CO2 + NH3  (cytosol)
   Genes: cdc:CD196_1897

75. P1,P4-Bis(5'-nucleosyl)-tetraphosphate nucleotidohydrolase (rxn02020_c), EC 3.6.1.17
   XppppX + H2O -> H+ + XMP + XTP  (cytosol)
   Genes: tth:TT_C1859

76. XTP pyrophosphohydrolase (rxn01962_c), EC 3.6.1.-, 3.6.1.19, 3.6.1.66
   XTP + H2O -> PPi + 2 H+ + XMP  (cytosol)
   Genes: ntr:B0W44_04475 or cst:CLOST_0588 or fat:DVK85_12320

77. Bis(5'-Nucleosyl)-Tetraphosphatase (Asymmetrical) (rxn32324_c), EC 3.6.1.17
   GppppG + H2O -> GTP + H+ + GMP  (cytosol)
   Genes: tth:TT_C1859

78. Adenylokinase (rxn27685_c), EC 2.7.4.3
   ATP + AMP + H+ <-> 2 ADP  (cytosol)
   Genes: cdc:CD196_0100

79. APS:ATP adenylyltransferase (rxn35431_c), EC 2.7.7.53
   ATP + APS -> Sulfate + H+ + AppppA  (cytosol)
   Genes: mets:DK389_12320

80. P1,P4-Bis(5'-Adenosyl)-Tetraphosphate Adenylohydrolase (rxn00133_c), EC 3.6.1.17, 3.6.1.61
   AppppA + H2O <-> ATP + AMP + H+  (cytosol)
   Genes: tth:TT_C1859 or dmr:Deima_2556

81. ADP:ATP adenylyltransferase (rxn35428_c), EC 2.7.7.53
   ATP + ADP -> Phosphate + H+ + AppppA  (cytosol)
   Genes: mets:DK389_12320

Genes: lbo:LBWT_16550, arp:NIES39_A07050, bof:FQV39_14950, sulr:B649_05835, rga:RGR602_CH00817, rhl:LPU83_pLPU83d0820, len:LEP3755_10520, ssan:NX02_18145, ter:Tery_3412, lfs:HFV01_24045, oxy:HCG48_15465, lep:Lepto7376_1083, mic:Mic7113_5472, dsf:UWK_00157, oni:Osc7112_5909, arp:NIES39_E02730, aba:Acid345_2395, spkc:KC8_06955, cap:CLDAP_05270, star:G3545_23690, moc:BB934_28650, cdc:CD196_1123, cdc:CD196_2783, cdc:CD196_2782, hco:LOKO_01542, cdc:CD196_0235, cdf:CD630_02190, cdf:CD630_04890, cck:Ccar_23420, psor:RSJ16_04590, psor:RSJ16_04585, tco:Theco_1499, caqu:CAQU_08040, cdc:CD196_2377, csh:Closa_3590, syf:Synpcc7942_2454, cdf:CD630_27450, cdc:CD196_3045, cdf:CD630_26910, cdf:CD630_23300, esg:EsVE80_15250, age:AA314_06455, azz:DEW08_13305, ebi:EbC_35320, cace:CACET_c13400, siw:GH266_22410, dvn:HQ394_03370, cdc:CD196_1197, cdf:CD630_27440, aqt:FN924_06445, cdf:CD630_03450, mka:MK1600, mfs:MFS40622_0148, nir:NSED_00660, cdf:CD630_23350, mru:mru_1208, hsd:SD1D_2239, cdc:CD196_1740, cdc:CD196_1666, phy:AJ81_03485, mla:Mlab_0185, erwi:GN242_01520, cdf:CD630_17650, cdf:CD630_12200, cia:BEN51_12455, arf:AR1Y2_1817, lacs:H4075_07010, cgeo:CGEO_1629, cdc:CD196_1979, saf:SULAZ_1426, aaxa:NCTC10138_00241, dvl:Dvul_0060, csb:CLSA_c42790, cdf:CD630_16600, ols:Olsu_1422, cdc:CD196_1084, cdf:CD630_25880, rob:CK5_30690, bsu:BSU32510, mta:Moth_1999, ssm:Spirs_2729, fpla:A4U99_00270, cdc:CD196_1605, ntr:B0W44_04475, cst:CLOST_0588, fat:DVK85_12320, clt:CM240_2724, cdc:CD196_0231, erm:EYR00_11420, bpro:PMF13cell1_05378, fsy:FsymDg_3445, nir:NSED_07505, ccoh:SAMEA4530647_0482, niw:Nisw_07075, cdc:CD196_0233, cdc:CD196_0790, lld:P620_08300, cdf:CD630_02180, apr:Apre_1105, cdc:CD196_1585, cdc:CD196_0234, cdc:CD196_3468, cdc:CD196_3170, kdi:Krodi_0287, cdf:CD630_02220, cdf:CD630_34910, tid:Thein_0147, cdc:CD196_0211, cdf:CD630_02200, kgy:EHF36_08190, cdc:CD196_1897, tth:TT_C1859, dmr:Deima_2556, cdc:CD196_0100, mets:DK389_12320